Citric acid cycle in Staphylococcus aureus M1367
Subsystem of AGORA2 Staphylococcus aureus M1367, a genome-scale metabolic model of Staphylococcus aureus M1367, version 2.01. It holds 21 reactions and 21 genes.

- Citrate <-> cis-Aconitate + H2O in the cytosol. aconitase (half-reaction A, Citrate hydro-lyase) (EC 4.2.1.3), encoded by unknown gene and U7Y_RS08095.
- cis-Aconitate + H2O <-> Isocitrate in the cytosol. aconitase (half-reaction B, Isocitrate hydro-lyase) (EC 4.2.1.3), encoded by unknown gene and U7Y_RS08095.
- Isocitrate + NAD+ -> 2-Oxoglutarate + CO2 + NADH in the cytosol. isocitrate dehydrogenase NAD irreversible, no gene assigned.
- CO2 + Reduced ferredoxin + Succinyl-CoA <-> 2-Oxoglutarate + CoA + Oxidized ferredoxin + H+ in the cytosol. 2-oxoglutarate synthase (rev) (EC 1.2.7.3), encoded by U7Y_RS07795 or U7Y_RS07800.
- 2-Oxoglutarate + H+ + Thiamine diphosphate -> 3-Carboxy-1-hydroxypropyl-ThPP + CO2 in the cytosol. 2-oxoglutarate dehydrogenase (EC 1.2.4.2), encoded by 1158490.3.870_12.peg or 1158490.3.871_11.peg.
- 3-Carboxy-1-hydroxypropyl-ThPP + lipoamide <-> S-Succinyldihydrolipoamide + Thiamine diphosphate in the cytosol. 3-Carboxy-1-hydroxypropyl-ThPP:lipoamide (EC 1.2.4.2), encoded by 1158490.3.870_12.peg or 1158490.3.871_11.peg.
- Isocitrate + NADP+ -> 2-Oxoglutarate + CO2 + NADPH in the cytosol. Isocitrate Dehydrogenase (NADP) (EC 1.1.1.42), encoded by 1158490.3.1217_7.peg.
- Citrate + CoA + H+ <-> Acetyl-CoA + H2O + Oxaloacetate in the cytosol. Oxaloacetate synthase, reversible (EC 2.3.3.1, 2.3.3.3, 4.1.3.7), encoded by 1158490.3.1218.peg.
- L-malate + NAD+ <-> H+ + NADH + Oxaloacetate in the cytosol. Malate Dehydrogenase (EC 1.1.1.299, 1.1.1.37), encoded by 1158490.3.2446_38.peg.
- ATP + Oxaloacetate -> ADP + CO2 + Phosphoenolpyruvate in the cytosol. phosphoenolpyruvate carboxykinase (EC 4.1.1.49), encoded by 1158490.3.1308_20.peg.
- FADH2 + Ubiquinone-8 <-> FAD + Ubiquinol-8 in the cytosol. succinate dehyrdogenase (EC 1.3.99.1), encoded by (U7Y_RS07090 and U7Y_RS07085) or U7Y_RS07080.
- Fumarate + Ubiquinol-8 -> Ubiquinone-8 + Succinate in the cytosol. fumarate reductase (EC 1.3.99.1), no gene assigned.
- FAD + Succinate <-> FADH2 + Fumarate in the cytosol. succinate dehydrogenase (EC 1.3.5.2), encoded by U7Y_RS07080 and U7Y_RS07090 and U7Y_RS07085.
- Fumarate + H2O <-> L-malate in the cytosol. Fumarase (EC 4.2.1.2), encoded by 1158490.3.1386_36.peg.
- FAD + L-malate -> FADH2 + Oxaloacetate in the cytosol. (S)-Malate:FAD oxidoreductase, irreversible, encoded by U7Y_RS13540 or U7Y_RS14720.
- L-malate + Ubiquinone-8 -> Oxaloacetate + Ubiquinol-8 in the cytosol. Malate dehydrogenase (ubiquinone 8 as acceptor) (EC 1.1.5.4), encoded by 1158490.3.1880_40.peg.
- L-malate + Menaquinone 8 -> Menaquinol 8 + Oxaloacetate in the cytosol. Malate dehydrogenase (menaquinone 8 as acceptor) (EC 1.1.5.4), encoded by 1158490.3.1880_40.peg.
- Ubiquinone-8 + Succinate -> Fumarate + Ubiquinol-8 in the cytosol. succinate dehydrogenase (irreversible) (EC 1.3.5.2), encoded by 1158490.3.600_32.peg or 1158490.3.601_27.peg or 1158490.3.602_28.peg.
- Menaquinone 8 + Succinate -> Fumarate + Menaquinol 8 in the cytosol. succinate dehydrogenase (irreversible) (menaquinone8), encoded by 1158490.3.600_32.peg or 1158490.3.601_27.peg or 1158490.3.602_28.peg.
- ATP + CoA + Succinate <-> ADP + phosphate + Succinyl-CoA in the cytosol. succinyl-CoA synthetase (ADP-forming) (EC 6.2.1.5), encoded by 1158490.3.702_21.peg or 1158490.3.703_20.peg.
- dihydrolipoamide + Succinyl-CoA -> S-Succinyldihydrolipoamide + CoA in the cytosol. succinyl-CoA:enzyme N6-(dihydrolipoyl)lysine S-succinyltransferase, irreversible, encoded by 1158490.3.870_12.peg or 1158490.3.871_11.peg.

Genes: 1158490.3.870_12.peg, 1158490.3.871_11.peg, U7Y_RS08095, 1158490.3.1386_36.peg, 1158490.3.1217_7.peg, U7Y_RS13540, U7Y_RS14720, 1158490.3.2446_38.peg, 1158490.3.1880_40.peg, 1158490.3.1218.peg, U7Y_RS07795, U7Y_RS07800, 1158490.3.1308_20.peg, U7Y_RS07080, U7Y_RS07090, U7Y_RS07085, 1158490.3.600_32.peg, 1158490.3.601_27.peg, 1158490.3.602_28.peg, 1158490.3.702_21.peg, 1158490.3.703_20.peg